One subsystem of 1950450.0 (lanl/friendlyNets), a genome-scale metabolic model of Bacteroidales bacterium UBA2716: 3 reactions and 5 genes.
The model file names no subsystems; reactions are grouped by the subsystem or pathway that their identifiers have in BiGG, VMH, KEGG or MetaCyc, so a group may be only a fragment of its pathway.

reaction | equation | compartment | EC | gene rule | PMID
Sedoheptulose 1,7-bisphosphate D-glyceraldehyde-3-phosphate-lyase | Sedoheptulose 1,7-bisphosphate <-> D-Erythrose4-phosphate + Glycerone-phosphate | cytosol | 4.1.2.-, 4.1.2.13 | MDA3823259.1 | -
D-Fructose 6-phosphate:D-glyceraldehyde-3-phosphate glycolaldehyde transferase | D-fructose-6-phosphate + Glyceraldehyde3-phosphate <-> D-Xylulose5-phosphate + D-Erythrose4-phosphate | cytosol | 2.2.1.1 | MDA3824085.1 or MDA3821252.1 or MDA3823165.1 | -
D-fructose-6-phosphate D-erythrose-4-phosphate-lyase (adding phosphate; acetyl-phosphate-forming) | Phosphate + D-fructose-6-phosphate -> H2O + Acetylphosphate + D-Erythrose4-phosphate | cytosol | 4.1.2.22 | MDA3823457.1 | -

Subsystem: Carbon fixation in photosynthetic organisms